Fluorobenzoate degradation in Shewanella oneidensis MR-1
Subsystem of Luo2022 - iLJ1162-genome-scale metabolic network Shewanella oneidensis MR-1 (matthew169169/aivc), a genome-scale metabolic model of Shewanella oneidensis MR-1. It holds 3 reactions and 2 genes.
The model file names no subsystems; reactions are grouped by the subsystem or pathway that their identifiers have in BiGG, VMH, KEGG or MetaCyc, so a group may be only a fragment of its pathway.

1. bromoxynil,NADPH:oxygen oxidoreductase, EC 1.14.13.50, 2.7.1.59, 3.2.1.14
   2 NADPH + O2 + 3 H+ + Bromoxynil -> H2O + 2 NADP + HCN + 2,6-Dibromohydroquinone  (cytosol)
   Genes: G_SO_4085

2. 4-fluoromuconolactone lactonohydrolase, EC 3.1.1.45
   H2O + 4-Fluoromuconolactone -> 2 H+ + F- + Maleylacetate  (cytosol)
   Genes: G_SO_1006

3. 4-fluoromuconolactone lactonohydrolase (reversible), EC 3.1.1.45
   2 H+ + F- + Maleylacetate -> H2O + 4-Fluoromuconolactone  (cytosol)
   Genes: G_SO_1006

Genes: G_SO_4085, G_SO_1006